One subsystem of ecModel (SysBioChalmers/EnzymeConstrained_humanModels), a genome-scale metabolic model of Homo sapiens: 3102 reactions and 323 genes (part 3 of 13).

reaction | equation | compartment | EC | gene rule | PMID
HMR_5583 | arginine [cytosol] + histidine [extracellular] → arginine [extracellular] + histidine [cytosol] | several | - | SLC7A6 or SLC7A5 | -
Transport by Y+Lat-2 into Extracellular Space | arginine [extracellular] + N1-acetylspermidine [cytosol] → arginine [cytosol] + N1-acetylspermidine [extracellular] | several | - | SLC7A6 and SLC3A2 | -
HMR_5584 | arginine [cytosol] + citrulline [extracellular] → arginine [extracellular] + citrulline [cytosol] | several | - | SLC7A6 or SLC7A5 | -
(reversible) | arginine [extracellular] + lysine [cytosol] → arginine [cytosol] + lysine [extracellular] | several | - | SLC7A6 or SLC7A5 or SLC3A2 | -
HMR_5828 | arginine [cytosol] + glycine [extracellular] + Na+ [extracellular] → arginine [extracellular] + glycine [cytosol] + Na+ [cytosol] | several | - | SLC7A6 | -
(reversible) | arginine [extracellular] + ornithine [cytosol] → arginine [cytosol] + ornithine [extracellular] | several | - | SLC7A6 or SLC7A5 | -
HMR_5838 | arginine [cytosol] + glutamine [extracellular] + Na+ [extracellular] → arginine [extracellular] + glutamine [cytosol] + Na+ [cytosol] | several | - | SLC7A6 | -
(reversible) | arginine [extracellular] + histidine [cytosol] → arginine [cytosol] + histidine [extracellular] | several | - | SLC7A6 or SLC7A5 | -
HMR_5843 | arginine [cytosol] + Na+ [extracellular] + serine [extracellular] → arginine [extracellular] + Na+ [cytosol] + serine [cytosol] | several | - | SLC7A6 | -
(reversible) | arginine [extracellular] + citrulline [cytosol] → arginine [cytosol] + citrulline [extracellular] | several | - | SLC7A6 or SLC7A5 | -
HMR_5848 | arginine [cytosol] + methionine [extracellular] + Na+ [extracellular] → arginine [extracellular] + methionine [cytosol] + Na+ [cytosol] | several | - | SLC7A6 | -
HMR_5500 | methionine [cytosol] + serine [extracellular] → methionine [extracellular] + serine [cytosol] | several | - | SLC7A5 | -
HMR_5515 | cysteine [cytosol] + methionine [extracellular] → cysteine [extracellular] + methionine [cytosol] | several | - | SLC7A5 | -
HMR_5707 | cysteine [extracellular] + glycine [cytosol] + Na+ [extracellular] → cysteine [cytosol] + glycine [extracellular] + Na+ [cytosol] | several | - | SLC7A6 | -
HMR_5504 | cysteine [cytosol] + serine [extracellular] → cysteine [extracellular] + serine [cytosol] | several | - | SLC7A5 | -
HMR_5709 | cysteine [extracellular] + glutamine [cytosol] + Na+ [extracellular] → cysteine [cytosol] + glutamine [extracellular] + Na+ [cytosol] | several | - | SLC7A6 or SLC1A5 or SLC1A4 | -
HMR_5525 | cysteine [cytosol] + tryptophan [extracellular] → cysteine [extracellular] + tryptophan [cytosol] | several | - | SLC7A5 | -
HMR_5710 | cysteine [extracellular] + Na+ [extracellular] + serine [cytosol] → cysteine [cytosol] + Na+ [cytosol] + serine [extracellular] | several | - | SLC7A6 or SLC1A5 or SLC1A4 | -
HMR_5534 | cysteine [cytosol] + phenylalanine [extracellular] → cysteine [extracellular] + phenylalanine [cytosol] | several | - | SLC7A5 or ABCA1 | -
HMR_5711 | cysteine [extracellular] + methionine [cytosol] + Na+ [extracellular] → cysteine [cytosol] + methionine [extracellular] + Na+ [cytosol] | several | - | SLC7A6 | -
HMR_5542 | cysteine [cytosol] + tyrosine [extracellular] → cysteine [extracellular] + tyrosine [cytosol] | several | - | SLC7A5 | -
HMR_5712 | cysteine [extracellular] + Na+ [extracellular] + tryptophan [cytosol] → cysteine [cytosol] + Na+ [cytosol] + tryptophan [extracellular] | several | - | SLC7A6 | -
HMR_5551 | cysteine [cytosol] + proline [extracellular] → cysteine [extracellular] + proline [cytosol] | several | - | SLC7A5 | -
HMR_5713 | cysteine [extracellular] + Na+ [extracellular] + phenylalanine [cytosol] → cysteine [cytosol] + Na+ [cytosol] + phenylalanine [extracellular] | several | - | SLC7A6 | -
HMR_5553 | cysteine [cytosol] + valine [extracellular] → cysteine [extracellular] + valine [cytosol] | several | - | SLC7A5 | -
HMR_5714 | cysteine [extracellular] + Na+ [extracellular] + tyrosine [cytosol] → cysteine [cytosol] + Na+ [cytosol] + tyrosine [extracellular] | several | - | SLC7A6 | -
HMR_5554 | cysteine [cytosol] + threonine [extracellular] → cysteine [extracellular] + threonine [cytosol] | several | - | SLC7A5 | -
HMR_5715 | cysteine [extracellular] + leucine [cytosol] + Na+ [extracellular] → cysteine [cytosol] + leucine [extracellular] + Na+ [cytosol] | several | - | SLC7A6 | -
HMR_5555 | cysteine [cytosol] + homoserine [extracellular] → cysteine [extracellular] + homoserine [cytosol] | several | - | SLC7A5 | -
HMR_5716 | cysteine [extracellular] + Na+ [extracellular] + proline [cytosol] → cysteine [cytosol] + Na+ [cytosol] + proline [extracellular] | several | - | SLC7A6 | -
HMR_5556 | cysteine [cytosol] + isoleucine [extracellular] → cysteine [extracellular] + isoleucine [cytosol] | several | - | SLC7A5 | -
HMR_5717 | asparagine [cytosol] + cysteine [extracellular] + Na+ [extracellular] → asparagine [extracellular] + cysteine [cytosol] + Na+ [cytosol] | several | - | SLC7A6 or SLC1A5 or SLC1A4 | -
HMR_5884 | asparagine [extracellular] + Na+ [extracellular] + ornithine [cytosol] → asparagine [cytosol] + Na+ [cytosol] + ornithine [extracellular] | several | - | SLC7A6 | -
HMR_5672 | asparagine [cytosol] + Na+ [extracellular] + tryptophan [extracellular] → asparagine [extracellular] + Na+ [cytosol] + tryptophan [cytosol] | several | - | SLC7A6 or SLC7A5 | -
HMR_5885 | asparagine [extracellular] + histidine [cytosol] + Na+ [extracellular] → asparagine [cytosol] + histidine [extracellular] + Na+ [cytosol] | several | - | SLC7A6 | -
HMR_5687 | asparagine [cytosol] + Na+ [extracellular] + phenylalanine [extracellular] → asparagine [extracellular] + Na+ [cytosol] + phenylalanine [cytosol] | several | - | SLC7A6 | -
HMR_5886 | asparagine [extracellular] + citrulline [cytosol] + Na+ [extracellular] → asparagine [cytosol] + citrulline [extracellular] + Na+ [cytosol] | several | - | SLC7A6 | -
HMR_5702 | asparagine [cytosol] + Na+ [extracellular] + tyrosine [extracellular] → asparagine [extracellular] + Na+ [cytosol] + tyrosine [cytosol] | several | - | SLC7A6 | -
HMR_6382 | asparagine [extracellular] + H+ [cytosol] + Na+ [extracellular] → asparagine [cytosol] + H+ [extracellular] + Na+ [cytosol] | several | - | SLC38A1 or SLC38A2 or SLC6A14 | -
HMR_5732 | asparagine [cytosol] + leucine [extracellular] + Na+ [extracellular] → asparagine [extracellular] + leucine [cytosol] + Na+ [cytosol] | several | - | SLC7A6 | -
(reversible) | asparagine [extracellular] + glycine [cytosol] → asparagine [cytosol] + glycine [extracellular] | several | - | SLC7A5 | -
HMR_5747 | asparagine [cytosol] + Na+ [extracellular] + proline [extracellular] → asparagine [extracellular] + Na+ [cytosol] + proline [cytosol] | several | - | SLC7A6 | -
(reversible) | asparagine [extracellular] + glutamine [cytosol] → asparagine [cytosol] + glutamine [extracellular] | several | - | SLC7A5 | -
HMR_5778 | asparagine [cytosol] + Na+ [extracellular] + valine [extracellular] → asparagine [extracellular] + Na+ [cytosol] + valine [cytosol] | several | - | SLC7A6 | -
(reversible) | asparagine [extracellular] + serine [cytosol] → asparagine [cytosol] + serine [extracellular] | several | - | SLC7A5 | -
HMR_5793 | asparagine [cytosol] + Na+ [extracellular] + threonine [extracellular] → asparagine [extracellular] + Na+ [cytosol] + threonine [cytosol] | several | - | SLC7A6 or SLC1A5 | -
(reversible) | asparagine [extracellular] + methionine [cytosol] → asparagine [cytosol] + methionine [extracellular] | several | - | SLC7A5 | -
HMR_5808 | asparagine [cytosol] + homoserine [extracellular] + Na+ [extracellular] → asparagine [extracellular] + homoserine [cytosol] + Na+ [cytosol] | several | - | SLC7A6 | -
(reversible) | asparagine [extracellular] + tryptophan [cytosol] → asparagine [cytosol] + tryptophan [extracellular] | several | - | SLC7A5 or ABCA1 | -
HMR_5823 | asparagine [cytosol] + isoleucine [extracellular] + Na+ [extracellular] → asparagine [extracellular] + isoleucine [cytosol] + Na+ [cytosol] | several | - | SLC7A6 | -
(reversible) | asparagine [extracellular] + phenylalanine [cytosol] → asparagine [cytosol] + phenylalanine [extracellular] | several | - | SLC7A5 or ABCA1 | -
(reversible) | alanine [extracellular] + asparagine [cytosol] → alanine [cytosol] + asparagine [extracellular] | several | - | SLC7A5 | -
(reversible) | asparagine [extracellular] + tyrosine [cytosol] → asparagine [cytosol] + tyrosine [extracellular] | several | - | SLC7A5 | -
HMR_5464 | glycine [cytosol] + tyrosine [extracellular] → glycine [extracellular] + tyrosine [cytosol] | several | - | SLC7A5 | -
HMR_5459 | glutamine [cytosol] + glycine [extracellular] → glutamine [extracellular] + glycine [cytosol] | several | - | SLC7A5 | -
HMR_5617 | glutamine [extracellular] + glycine [cytosol] + Na+ [extracellular] → glutamine [cytosol] + glycine [extracellular] + Na+ [cytosol] | several | - | SLC7A6 or SLC7A5 | -
HMR_5487 | glutamine [cytosol] + serine [extracellular] → glutamine [extracellular] + serine [cytosol] | several | - | SLC7A5 or SLC3A2 | -
HMR_5619 | glutamine [extracellular] + Na+ [extracellular] + serine [cytosol] → glutamine [cytosol] + Na+ [cytosol] + serine [extracellular] | several | - | SLC7A6 or SLC1A5 | -
HMR_5489 | glutamine [cytosol] + tryptophan [extracellular] → glutamine [extracellular] + tryptophan [cytosol] | several | - | SLC7A5 | -
HMR_5620 | glutamine [extracellular] + methionine [cytosol] + Na+ [extracellular] → glutamine [cytosol] + methionine [extracellular] + Na+ [cytosol] | several | - | SLC7A6 or SLC7A5 | -
HMR_5490 | glutamine [cytosol] + phenylalanine [extracellular] → glutamine [extracellular] + phenylalanine [cytosol] | several | - | SLC7A5 | -
HMR_5621 | glutamine [extracellular] + Na+ [extracellular] + tryptophan [cytosol] → glutamine [cytosol] + Na+ [cytosol] + tryptophan [extracellular] | several | - | SLC7A6 or SLC7A5 | -
HMR_5491 | glutamine [cytosol] + tyrosine [extracellular] → glutamine [extracellular] + tyrosine [cytosol] | several | - | SLC7A5 | -
HMR_5622 | glutamine [extracellular] + Na+ [extracellular] + phenylalanine [cytosol] → glutamine [cytosol] + Na+ [cytosol] + phenylalanine [extracellular] | several | - | SLC7A6 or SLC7A5 | -
HMR_5493 | glutamine [cytosol] + leucine [extracellular] → glutamine [extracellular] + leucine [cytosol] | several | - | SLC7A5 | -
HMR_5623 | glutamine [extracellular] + Na+ [extracellular] + tyrosine [cytosol] → glutamine [cytosol] + Na+ [cytosol] + tyrosine [extracellular] | several | - | SLC7A6 or SLC7A5 | -
HMR_5494 | glutamine [cytosol] + proline [extracellular] → glutamine [extracellular] + proline [cytosol] | several | - | SLC7A5 | -
HMR_5624 | cysteine [cytosol] + glutamine [extracellular] + Na+ [extracellular] → cysteine [extracellular] + glutamine [cytosol] + Na+ [cytosol] | several | - | SLC7A6 or SLC1A5 | -
HMR_5718 | cysteine [extracellular] + Na+ [extracellular] + valine [cytosol] → cysteine [cytosol] + Na+ [cytosol] + valine [extracellular] | several | - | SLC7A6 | -
HMR_5594 | cysteine [cytosol] + glycine [extracellular] + Na+ [extracellular] → cysteine [extracellular] + glycine [cytosol] + Na+ [cytosol] | several | - | SLC7A6 or SLC7A5 | -
HMR_5719 | cysteine [extracellular] + Na+ [extracellular] + threonine [cytosol] → cysteine [cytosol] + Na+ [cytosol] + threonine [extracellular] | several | - | SLC7A6 or SLC1A5 or SLC1A4 or SLC7A11 | -
HMR_5639 | cysteine [cytosol] + Na+ [extracellular] + serine [extracellular] → cysteine [extracellular] + Na+ [cytosol] + serine [cytosol] | several | - | SLC7A6 or SLC1A5 or SLC1A4 | -
HMR_5720 | cysteine [extracellular] + homoserine [cytosol] + Na+ [extracellular] → cysteine [cytosol] + homoserine [extracellular] + Na+ [cytosol] | several | - | SLC7A6 | -
HMR_5654 | cysteine [cytosol] + methionine [extracellular] + Na+ [extracellular] → cysteine [extracellular] + methionine [cytosol] + Na+ [cytosol] | several | - | SLC7A6 or SLC7A5 | -
HMR_5721 | cysteine [extracellular] + isoleucine [cytosol] + Na+ [extracellular] → cysteine [cytosol] + isoleucine [extracellular] + Na+ [cytosol] | several | - | SLC7A6 | -
HMR_5669 | cysteine [cytosol] + Na+ [extracellular] + tryptophan [extracellular] → cysteine [extracellular] + Na+ [cytosol] + tryptophan [cytosol] | several | - | SLC7A6 or SLC7A5 | -
HMR_5867 | cysteine [extracellular] + lysine [cytosol] + Na+ [extracellular] → cysteine [cytosol] + lysine [extracellular] + Na+ [cytosol] | several | - | SLC7A6 | -
HMR_5684 | cysteine [cytosol] + Na+ [extracellular] + phenylalanine [extracellular] → cysteine [extracellular] + Na+ [cytosol] + phenylalanine [cytosol] | several | - | SLC7A6 | -
HMR_5868 | arginine [cytosol] + cysteine [extracellular] + Na+ [extracellular] → arginine [extracellular] + cysteine [cytosol] + Na+ [cytosol] | several | - | SLC7A6 | -
HMR_5699 | cysteine [cytosol] + Na+ [extracellular] + tyrosine [extracellular] → cysteine [extracellular] + Na+ [cytosol] + tyrosine [cytosol] | several | - | SLC7A6 | -
HMR_5869 | cysteine [extracellular] + Na+ [extracellular] + ornithine [cytosol] → cysteine [cytosol] + Na+ [cytosol] + ornithine [extracellular] | several | - | SLC7A6 | -
HMR_5730 | cysteine [cytosol] + leucine [extracellular] + Na+ [extracellular] → cysteine [extracellular] + leucine [cytosol] + Na+ [cytosol] | several | - | SLC7A6 | -
HMR_5870 | cysteine [extracellular] + histidine [cytosol] + Na+ [extracellular] → cysteine [cytosol] + histidine [extracellular] + Na+ [cytosol] | several | - | SLC7A6 | -
HMR_5745 | cysteine [cytosol] + Na+ [extracellular] + proline [extracellular] → cysteine [extracellular] + Na+ [cytosol] + proline [cytosol] | several | - | SLC7A6 | -
HMR_5871 | citrulline [cytosol] + cysteine [extracellular] + Na+ [extracellular] → citrulline [extracellular] + cysteine [cytosol] + Na+ [cytosol] | several | - | SLC7A6 | -
(reversible) | citrulline [extracellular] → citrulline [cytosol] | several | - | SLC7A2 | -
HMR_4849 | citrulline [cytosol] → citrulline [extracellular] | several | - | SLC7A2 | -
(reversible) | citrulline [extracellular] + lysine [cytosol] → citrulline [cytosol] + lysine [extracellular] | several | - | SLC7A6 or SLC7A5 | -
HMR_5581 | citrulline [cytosol] + lysine [extracellular] → citrulline [extracellular] + lysine [cytosol] | several | - | SLC7A6 or SLC7A5 | -
(reversible) | citrulline [extracellular] + histidine [cytosol] → citrulline [cytosol] + histidine [extracellular] | several | - | SLC7A6 or SLC7A5 | -
HMR_5586 | citrulline [cytosol] + histidine [extracellular] → citrulline [extracellular] + histidine [cytosol] | several | - | SLC7A6 or SLC7A5 | -
HMR_5070 | histidine [cytosol] → histidine [extracellular] | several | - | (SLC7A8 and SLC3A2) or SLC7A2 or SLC7A5 or SLC36A1 or SLC7A1 or SLC7A7 or SLC43A2 | -
HMR_5333 | histidine [extracellular] + Na+ [extracellular] → histidine [cytosol] + Na+ [cytosol] | several | - | SLC38A2 or SLC6A14 | -
HMR_5580 | histidine [cytosol] + lysine [extracellular] → histidine [extracellular] + lysine [cytosol] | several | - | SLC7A6 or SLC7A5 | -
HMR_6384 | H+ [cytosol] + histidine [extracellular] + Na+ [extracellular] → H+ [extracellular] + histidine [cytosol] + Na+ [cytosol] | several | - | SLC38A2 or SLC6A14 | -
HMR_5585 | histidine [cytosol] + ornithine [extracellular] → histidine [extracellular] + ornithine [cytosol] | several | - | SLC7A6 or SLC7A5 | -
HMR 9593 | chloride [extracellular] + histidine [extracellular] + 2 Na+ [extracellular] → chloride [cytosol] + histidine [cytosol] + 2 Na+ [cytosol] | several | - | SLC6A9 or SLC6A14 | -
HMR_5830 | glycine [extracellular] + histidine [cytosol] + Na+ [extracellular] → glycine [cytosol] + histidine [extracellular] + Na+ [cytosol] | several | - | SLC7A6 | -
HMR_5463 | glycine [cytosol] + phenylalanine [extracellular] → glycine [extracellular] + phenylalanine [cytosol] | several | - | SLC7A5 | -
HMR_5588 | glutamine [cytosol] + glycine [extracellular] + Na+ [extracellular] → glutamine [extracellular] + glycine [cytosol] + Na+ [cytosol] | several | - | SLC7A6 or SLC7A5 | -
HMR_5625 | glutamine [extracellular] + leucine [cytosol] + Na+ [extracellular] → glutamine [cytosol] + leucine [extracellular] + Na+ [cytosol] | several | - | SLC7A6 or SLC7A5 | -
HMR_5496 | glutamine [cytosol] + valine [extracellular] → glutamine [extracellular] + valine [cytosol] | several | - | SLC7A5 | -
HMR_5626 | glutamine [extracellular] + Na+ [extracellular] + proline [cytosol] → glutamine [cytosol] + Na+ [cytosol] + proline [extracellular] | several | - | SLC7A6 or SLC7A5 | -
HMR_5497 | glutamine [cytosol] + threonine [extracellular] → glutamine [extracellular] + threonine [cytosol] | several | - | SLC7A5 or SLC3A2 | -
HMR_5628 | glutamine [extracellular] + Na+ [extracellular] + valine [cytosol] → glutamine [cytosol] + Na+ [cytosol] + valine [extracellular] | several | - | SLC7A6 or SLC7A5 | -
HMR_5498 | glutamine [cytosol] + homoserine [extracellular] → glutamine [extracellular] + homoserine [cytosol] | several | - | SLC7A5 | -
HMR_5629 | glutamine [extracellular] + Na+ [extracellular] + threonine [cytosol] → glutamine [cytosol] + Na+ [cytosol] + threonine [extracellular] | several | - | SLC7A6 or SLC1A5 | -
HMR_5499 | glutamine [cytosol] + isoleucine [extracellular] → glutamine [extracellular] + isoleucine [cytosol] | several | - | SLC7A5 | -
HMR_5630 | glutamine [extracellular] + homoserine [cytosol] + Na+ [extracellular] → glutamine [cytosol] + homoserine [extracellular] + Na+ [cytosol] | several | - | SLC7A6 or SLC7A5 | -
HMR_5634 | glutamine [cytosol] + Na+ [extracellular] + serine [extracellular] → glutamine [extracellular] + Na+ [cytosol] + serine [cytosol] | several | - | SLC7A6 or SLC1A5 | -
HMR_5631 | glutamine [extracellular] + isoleucine [cytosol] + Na+ [extracellular] → glutamine [cytosol] + isoleucine [extracellular] + Na+ [cytosol] | several | - | SLC7A6 or SLC7A5 | -
HMR_5649 | glutamine [cytosol] + methionine [extracellular] + Na+ [extracellular] → glutamine [extracellular] + methionine [cytosol] + Na+ [cytosol] | several | - | SLC7A6 or SLC7A5 | -
HMR_5837 | glutamine [extracellular] + lysine [cytosol] + Na+ [extracellular] → glutamine [cytosol] + lysine [extracellular] + Na+ [cytosol] | several | - | SLC7A6 | -
HMR_5664 | glutamine [cytosol] + Na+ [extracellular] + tryptophan [extracellular] → glutamine [extracellular] + Na+ [cytosol] + tryptophan [cytosol] | several | - | SLC7A6 or SLC7A5 | -
HMR_5839 | glutamine [extracellular] + Na+ [extracellular] + ornithine [cytosol] → glutamine [cytosol] + Na+ [cytosol] + ornithine [extracellular] | several | - | SLC7A6 | -
HMR_5679 | glutamine [cytosol] + Na+ [extracellular] + phenylalanine [extracellular] → glutamine [extracellular] + Na+ [cytosol] + phenylalanine [cytosol] | several | - | SLC7A6 | -
HMR_5840 | glutamine [extracellular] + histidine [cytosol] + Na+ [extracellular] → glutamine [cytosol] + histidine [extracellular] + Na+ [cytosol] | several | - | SLC7A6 | -
HMR_5694 | glutamine [cytosol] + Na+ [extracellular] + tyrosine [extracellular] → glutamine [extracellular] + Na+ [cytosol] + tyrosine [cytosol] | several | - | SLC7A6 | -
HMR_5841 | citrulline [cytosol] + glutamine [extracellular] + Na+ [extracellular] → citrulline [extracellular] + glutamine [cytosol] + Na+ [cytosol] | several | - | SLC7A6 | -
HMR_5724 | glutamine [cytosol] + leucine [extracellular] + Na+ [extracellular] → glutamine [extracellular] + leucine [cytosol] + Na+ [cytosol] | several | - | SLC7A6 | -
HMR_6380 | glutamine [extracellular] + H+ [cytosol] + Na+ [extracellular] → glutamine [cytosol] + H+ [extracellular] + Na+ [cytosol] | several | - | SLC38A1 or SLC38A2 or SLC6A14 | -
HMR_5739 | glutamine [cytosol] + Na+ [extracellular] + proline [extracellular] → glutamine [extracellular] + Na+ [cytosol] + proline [cytosol] | several | - | SLC7A6 | -
Transport of Glutamine by Y+Lat1 Or Y+Lat2 with Symporter of H | arginine [cytosol] + glutamine [extracellular] + H+ [extracellular] → arginine [extracellular] + glutamine [cytosol] + H+ [cytosol] | several | - | (SLC7A6 and SLC3A2) or (SLC7A7 and SLC3A2) | -
HMR_5769 | glutamine [cytosol] + Na+ [extracellular] + valine [extracellular] → glutamine [extracellular] + Na+ [cytosol] + valine [cytosol] | several | - | SLC7A6 | -
(reversible) | glutamine [extracellular] → glutamine [cytosol] | several | - | (SLC7A8 and SLC3A2) or SLC7A2 or SLC7A5 or SLC36A1 or SLC7A1 or SLC7A7 or SLC43A2 | -
HMR_5784 | glutamine [cytosol] + Na+ [extracellular] + threonine [extracellular] → glutamine [extracellular] + Na+ [cytosol] + threonine [cytosol] | several | - | SLC7A6 or SLC1A5 | -
(reversible) | glutamine [extracellular] + glycine [cytosol] → glutamine [cytosol] + glycine [extracellular] | several | - | SLC7A5 | -
HMR_5799 | glutamine [cytosol] + homoserine [extracellular] + Na+ [extracellular] → glutamine [extracellular] + homoserine [cytosol] + Na+ [cytosol] | several | - | SLC7A6 | -
(reversible) | glutamine [extracellular] + serine [cytosol] → glutamine [cytosol] + serine [extracellular] | several | - | SLC7A5 or SLC3A2 | -
HMR_5814 | glutamine [cytosol] + isoleucine [extracellular] + Na+ [extracellular] → glutamine [extracellular] + isoleucine [cytosol] + Na+ [cytosol] | several | - | SLC7A6 | -
(reversible) | glutamine [extracellular] + methionine [cytosol] → glutamine [cytosol] + methionine [extracellular] | several | - | SLC7A5 | -
(reversible) | cysteine [extracellular] + glutamine [cytosol] → cysteine [cytosol] + glutamine [extracellular] | several | - | SLC7A5 and SLC3A2 | -
HMR_5775 | cysteine [cytosol] + Na+ [extracellular] + valine [extracellular] → cysteine [extracellular] + Na+ [cytosol] + valine [cytosol] | several | - | SLC7A6 | -
HMR_6377 | cysteine [extracellular] + Na+ [extracellular] → cysteine [cytosol] + Na+ [cytosol] | several | - | SLC1A5 or SLC1A4 or SLC6A14 | -
HMR_5790 | cysteine [cytosol] + Na+ [extracellular] + threonine [extracellular] → cysteine [extracellular] + Na+ [cytosol] + threonine [cytosol] | several | - | SLC7A6 or SLC1A5 or SLC1A4 | -
HMR_9599 | chloride [extracellular] + cysteine [extracellular] + 2 Na+ [extracellular] → chloride [cytosol] + cysteine [cytosol] + 2 Na+ [cytosol] | several | - | SLC6A9 or SLC6A14 | -
HMR_5805 | cysteine [cytosol] + homoserine [extracellular] + Na+ [extracellular] → cysteine [extracellular] + homoserine [cytosol] + Na+ [cytosol] | several | - | SLC7A6 | -
(reversible) | cysteine [extracellular] + glycine [cytosol] → cysteine [cytosol] + glycine [extracellular] | several | - | (SLC7A8 and SLC3A2) or SLC7A5 | -
HMR_5820 | cysteine [cytosol] + isoleucine [extracellular] + Na+ [extracellular] → cysteine [extracellular] + isoleucine [cytosol] + Na+ [cytosol] | several | - | SLC7A6 | -
(reversible) | cysteine [extracellular] + serine [cytosol] → cysteine [cytosol] + serine [extracellular] | several | - | SLC7A5 | -
(reversible) | alanine [extracellular] + cysteine [cytosol] → alanine [cytosol] + cysteine [extracellular] | several | - | SLC7A5 | -
(reversible) | cysteine [extracellular] + methionine [cytosol] → cysteine [cytosol] + methionine [extracellular] | several | - | SLC7A5 | -
(reversible) | asparagine [extracellular] + cysteine [cytosol] → asparagine [cytosol] + cysteine [extracellular] | several | - | SLC7A5 | -
(reversible) | cysteine [extracellular] + tryptophan [cytosol] → cysteine [cytosol] + tryptophan [extracellular] | several | - | SLC7A5 | -
HMR_5501 | serine [cytosol] + tryptophan [extracellular] → serine [extracellular] + tryptophan [cytosol] | several | - | SLC7A5 | -
HMR_5079 | serine [extracellular] → serine [cytosol] | several | - | (SLC7A8 and SLC3A2) or SLC7A2 or SLC7A5 or SLC36A1 or SLC7A1 or SLC7A7 or SLC43A2 | -
HMR_5503 | serine [cytosol] + tyrosine [extracellular] → serine [extracellular] + tyrosine [cytosol] | several | - | SLC7A5 | -
HMR_5502 | phenylalanine [cytosol] + serine [extracellular] → phenylalanine [extracellular] + serine [cytosol] | several | - | SLC7A5 | -
HMR_5319 | Na+ [extracellular] + phenylalanine [extracellular] → Na+ [cytosol] + phenylalanine [cytosol] | several | - | SLC7A2 or SLC38A1 or SLC38A2 or SLC7A1 or SLC6A14 | -
HMR_5082 | phenylalanine [cytosol] → phenylalanine [extracellular] | several | - | (SLC7A8 and SLC3A2) or SLC7A2 or SLC7A5 or SLC36A1 or SLC7A1 or SLC7A7 or SLC43A2 | -
HMR_5513 | methionine [cytosol] + phenylalanine [extracellular] → methionine [extracellular] + phenylalanine [cytosol] | several | - | SLC7A5 | -
HMR_5516 | leucine [cytosol] + methionine [extracellular] → leucine [extracellular] + methionine [cytosol] | several | - | SLC7A5 and SLC3A2 | -
HMR_5315 | leucine [extracellular] + Na+ [extracellular] → leucine [cytosol] + Na+ [cytosol] | several | - | SLC7A2 or SLC38A1 or SLC38A2 or SLC7A1 or SLC3A2 or SLC6A14 | -
HMR_5085 | leucine [cytosol] → leucine [extracellular] | several | - | (SLC7A8 and SLC3A2) or SLC7A2 or SLC7A5 or SLC36A1 or SLC7A1 or SLC7A7 or SLC43A2 | -
HMR_5466 | glycine [cytosol] + leucine [extracellular] → glycine [extracellular] + leucine [cytosol] | several | - | SLC7A5 | -
HMR_5589 | glycine [extracellular] + Na+ [extracellular] + serine [cytosol] → glycine [cytosol] + Na+ [cytosol] + serine [extracellular] | several | - | SLC7A6 or SLC7A5 | -
HMR_5467 | glycine [cytosol] + proline [extracellular] → glycine [extracellular] + proline [cytosol] | several | - | SLC7A5 | -
HMR_5590 | glycine [extracellular] + methionine [cytosol] + Na+ [extracellular] → glycine [cytosol] + methionine [extracellular] + Na+ [cytosol] | several | - | SLC7A6 or SLC7A5 | -
HMR_5469 | glycine [cytosol] + valine [extracellular] → glycine [extracellular] + valine [cytosol] | several | - | SLC7A5 | -
HMR_5591 | glycine [extracellular] + Na+ [extracellular] + tryptophan [cytosol] → glycine [cytosol] + Na+ [cytosol] + tryptophan [extracellular] | several | - | SLC7A6 or SLC7A5 | -
HMR_5470 | glycine [cytosol] + threonine [extracellular] → glycine [extracellular] + threonine [cytosol] | several | - | SLC7A5 or SLC3A2 | -
HMR_5592 | glycine [extracellular] + Na+ [extracellular] + phenylalanine [cytosol] → glycine [cytosol] + Na+ [cytosol] + phenylalanine [extracellular] | several | - | SLC7A6 or SLC7A5 | -
HMR_5471 | glycine [cytosol] + homoserine [extracellular] → glycine [extracellular] + homoserine [cytosol] | several | - | SLC7A5 | -
HMR_5593 | glycine [extracellular] + Na+ [extracellular] + tyrosine [cytosol] → glycine [cytosol] + Na+ [cytosol] + tyrosine [extracellular] | several | - | SLC7A6 or SLC7A5 | -
HMR_5472 | glycine [cytosol] + isoleucine [extracellular] → glycine [extracellular] + isoleucine [cytosol] | several | - | SLC7A5 | -
HMR_5595 | glycine [extracellular] + leucine [cytosol] + Na+ [extracellular] → glycine [cytosol] + leucine [extracellular] + Na+ [cytosol] | several | - | SLC7A6 or SLC7A5 | -
HMR_5632 | glycine [cytosol] + Na+ [extracellular] + serine [extracellular] → glycine [extracellular] + Na+ [cytosol] + serine [cytosol] | several | - | SLC7A6 or SLC7A5 | -
HMR_5596 | glycine [extracellular] + Na+ [extracellular] + proline [cytosol] → glycine [cytosol] + Na+ [cytosol] + proline [extracellular] | several | - | SLC7A6 or SLC7A5 | -
HMR_5647 | glycine [cytosol] + methionine [extracellular] + Na+ [extracellular] → glycine [extracellular] + methionine [cytosol] + Na+ [cytosol] | several | - | SLC7A6 or SLC7A5 | -
HMR_5598 | glycine [extracellular] + Na+ [extracellular] + valine [cytosol] → glycine [cytosol] + Na+ [cytosol] + valine [extracellular] | several | - | SLC7A6 or SLC7A5 | -
HMR_5662 | glycine [cytosol] + Na+ [extracellular] + tryptophan [extracellular] → glycine [extracellular] + Na+ [cytosol] + tryptophan [cytosol] | several | - | SLC7A6 or SLC7A5 | -
HMR_5599 | glycine [extracellular] + Na+ [extracellular] + threonine [cytosol] → glycine [cytosol] + Na+ [cytosol] + threonine [extracellular] | several | - | SLC7A6 or SLC7A5 | -
HMR_5677 | glycine [cytosol] + Na+ [extracellular] + phenylalanine [extracellular] → glycine [extracellular] + Na+ [cytosol] + phenylalanine [cytosol] | several | - | SLC7A6 | -
HMR_5600 | glycine [extracellular] + homoserine [cytosol] + Na+ [extracellular] → glycine [cytosol] + homoserine [extracellular] + Na+ [cytosol] | several | - | SLC7A6 or SLC7A5 | -
HMR_5692 | glycine [cytosol] + Na+ [extracellular] + tyrosine [extracellular] → glycine [extracellular] + Na+ [cytosol] + tyrosine [cytosol] | several | - | SLC7A6 | -
HMR_5601 | glycine [extracellular] + isoleucine [cytosol] + Na+ [extracellular] → glycine [cytosol] + isoleucine [extracellular] + Na+ [cytosol] | several | - | SLC7A6 or SLC7A5 | -
HMR_5722 | glycine [cytosol] + leucine [extracellular] + Na+ [extracellular] → glycine [extracellular] + leucine [cytosol] + Na+ [cytosol] | several | - | SLC7A6 | -
HMR_5827 | glycine [extracellular] + lysine [cytosol] + Na+ [extracellular] → glycine [cytosol] + lysine [extracellular] + Na+ [cytosol] | several | - | SLC7A6 | -
HMR_5737 | glycine [cytosol] + Na+ [extracellular] + proline [extracellular] → glycine [extracellular] + Na+ [cytosol] + proline [cytosol] | several | - | SLC7A6 | -
HMR_5829 | glycine [extracellular] + Na+ [extracellular] + ornithine [cytosol] → glycine [cytosol] + Na+ [cytosol] + ornithine [extracellular] | several | - | SLC7A6 | -
HMR_5767 | glycine [cytosol] + Na+ [extracellular] + valine [extracellular] → glycine [extracellular] + Na+ [cytosol] + valine [cytosol] | several | - | SLC7A6 | -
HMR_5831 | citrulline [cytosol] + glycine [extracellular] + Na+ [extracellular] → citrulline [extracellular] + glycine [cytosol] + Na+ [cytosol] | several | - | SLC7A6 | -
HMR_5782 | glycine [cytosol] + Na+ [extracellular] + threonine [extracellular] → glycine [extracellular] + Na+ [cytosol] + threonine [cytosol] | several | - | SLC7A6 | -
HMR_6371 | glycine [extracellular] + H+ [extracellular] → glycine [cytosol] + H+ [cytosol] | several | - | SLC36A1 or SLC36A4 | -
HMR_5797 | glycine [cytosol] + homoserine [extracellular] + Na+ [extracellular] → glycine [extracellular] + homoserine [cytosol] + Na+ [cytosol] | several | - | SLC7A6 | -
HMR_9616 | chloride [extracellular] + glycine [extracellular] + Na+ [extracellular] → chloride [cytosol] + glycine [cytosol] + Na+ [cytosol] | several | - | SLC6A9 | -
HMR_5812 | glycine [cytosol] + isoleucine [extracellular] + Na+ [extracellular] → glycine [extracellular] + isoleucine [cytosol] + Na+ [cytosol] | several | - | SLC7A6 | -
(reversible) | glycine [extracellular] + serine [cytosol] → glycine [cytosol] + serine [extracellular] | several | - | SLC7A5 or SLC3A2 | -
Transport of Glycine   via Proton Symport, Reversible, Lysosomal (reversible) | glycine [cytosol] + H+ [cytosol] → glycine [lysosome] + H+ [lysosome] | several | 2.7.1.31 | SLC36A1 | -
HMR_5053 | glycine [lysosome] → glycine [cytosol] | several | - | SLC36A1 | -
Hydrolysis of Glycylycine for Uptake (reversible) (No1) | 2 glycine [cytosol] + 4.4803e-06 prot_Q96KP4 [extracellular] → H2O [cytosol] + Glycyl-Glycine [cytosol] | several | - | CNDP2 | -
Hydrolysis of Glycylycine for Uptake (No1) | H2O [cytosol] + Glycyl-Glycine [cytosol] + 4.4803e-06 prot_Q96KP4 [extracellular] → 2 glycine [cytosol] | several | - | CNDP2 | -
Hydrolysis of Glycylsarcosine for Uptake (reversible) (No1) | glycine [cytosol] + sarcosine [cytosol] + 6.6677e-06 prot_O14773 [extracellular] → H2O [cytosol] + Glycylsarcosine [cytosol] | several | - | TPP1 | -
Hydrolysis of Glycylsarcosine for Uptake (No1) | H2O [cytosol] + Glycylsarcosine [cytosol] + 6.6677e-06 prot_O14773 [extracellular] → glycine [cytosol] + sarcosine [cytosol] | several | - | TPP1 | -
Hydrolysis of Glycylproline (reversible) (No1) | glycine [cytosol] + proline [cytosol] + 4.067e-07 prot_P12955 [extracellular] → H2O [cytosol] + L-Prolinylglycine [cytosol] | several | - | PEPD | -
Hydrolysis of Glycylproline (No1) | H2O [cytosol] + L-Prolinylglycine [cytosol] + 4.067e-07 prot_P12955 [extracellular] → glycine [cytosol] + proline [cytosol] | several | - | PEPD | -
Hydrolysis of Glycylleucine (reversible) (No1) | glycine [cytosol] + leucine [cytosol] + 4.4803e-06 prot_Q96KP4 [extracellular] → H2O [cytosol] + Glycylleucine [cytosol] | several | - | CNDP2 | -
Hydrolysis of Glycylleucine (No1) | H2O [cytosol] + Glycylleucine [cytosol] + 4.4803e-06 prot_Q96KP4 [extracellular] → glycine [cytosol] + leucine [cytosol] | several | - | CNDP2 | -
Hydrolysis of Prolylglycine (reversible) (No1) | glycine [cytosol] + proline [cytosol] + 4.067e-07 prot_P12955 [extracellular] → H2O [cytosol] + Glycylproline [cytosol] | several | - | PEPD | -
Hydrolysis of Prolylglycine (No1) | H2O [cytosol] + Glycylproline [cytosol] + 4.067e-07 prot_P12955 [extracellular] → glycine [cytosol] + proline [cytosol] | several | - | PEPD | -
HMR_5087 | proline [cytosol] → proline [extracellular] | several | - | SLC7A2 or SLC7A8 or SLC7A5 or SLC36A1 or SLC7A1 or SLC7A7 or SLC43A2 | -
HMR_5322 | Na+ [extracellular] + proline [extracellular] → Na+ [cytosol] + proline [cytosol] | several | - | SLC38A1 or SLC38A2 | -
HMR_5506 | proline [cytosol] + serine [extracellular] → proline [extracellular] + serine [cytosol] | several | - | SLC7A5 | -
HMR_5517 | methionine [cytosol] + proline [extracellular] → methionine [extracellular] + proline [cytosol] | several | - | SLC7A5 | -
HMR_5521 | homoserine [cytosol] + methionine [extracellular] → homoserine [extracellular] + methionine [cytosol] | several | - | SLC7A5 | -
HMR_5800 | homoserine [extracellular] + Na+ [extracellular] + serine [cytosol] → homoserine [cytosol] + Na+ [cytosol] + serine [extracellular] | several | - | SLC7A6 | -
HMR_5510 | homoserine [cytosol] + serine [extracellular] → homoserine [extracellular] + serine [cytosol] | several | - | SLC7A5 | -
HMR_5801 | homoserine [extracellular] + methionine [cytosol] + Na+ [extracellular] → homoserine [cytosol] + methionine [extracellular] + Na+ [cytosol] | several | - | SLC7A6 | -
HMR_5531 | homoserine [cytosol] + tryptophan [extracellular] → homoserine [extracellular] + tryptophan [cytosol] | several | - | SLC7A5 or ABCA1 | -
HMR_5802 | homoserine [extracellular] + Na+ [extracellular] + tryptophan [cytosol] → homoserine [cytosol] + Na+ [cytosol] + tryptophan [extracellular] | several | - | SLC7A6 | -
HMR_5540 | homoserine [cytosol] + phenylalanine [extracellular] → homoserine [extracellular] + phenylalanine [cytosol] | several | - | SLC7A5 or ABCA1 | -
HMR_5803 | homoserine [extracellular] + Na+ [extracellular] + phenylalanine [cytosol] → homoserine [cytosol] + Na+ [cytosol] + phenylalanine [extracellular] | several | - | SLC7A6 | -
HMR_5548 | homoserine [cytosol] + tyrosine [extracellular] → homoserine [extracellular] + tyrosine [cytosol] | several | - | SLC7A5 | -
HMR_5804 | homoserine [extracellular] + Na+ [extracellular] + tyrosine [cytosol] → homoserine [cytosol] + Na+ [cytosol] + tyrosine [extracellular] | several | - | SLC7A6 | -
HMR_5561 | homoserine [cytosol] + leucine [extracellular] → homoserine [extracellular] + leucine [cytosol] | several | - | SLC7A5 | -
HMR_5806 | homoserine [extracellular] + leucine [cytosol] + Na+ [extracellular] → homoserine [cytosol] + leucine [extracellular] + Na+ [cytosol] | several | - | SLC7A6 | -
HMR_5566 | homoserine [cytosol] + proline [extracellular] → homoserine [extracellular] + proline [cytosol] | several | - | SLC7A5 | -
HMR_5807 | homoserine [extracellular] + Na+ [extracellular] + proline [cytosol] → homoserine [cytosol] + Na+ [cytosol] + proline [extracellular] | several | - | SLC7A6 | -
HMR_5573 | homoserine [cytosol] + valine [extracellular] → homoserine [extracellular] + valine [cytosol] | several | - | SLC7A5 | -
HMR_5809 | homoserine [extracellular] + Na+ [extracellular] + valine [cytosol] → homoserine [cytosol] + Na+ [cytosol] + valine [extracellular] | several | - | SLC7A6 | -
HMR_5575 | homoserine [cytosol] + threonine [extracellular] → homoserine [extracellular] + threonine [cytosol] | several | - | SLC7A5 | -
HMR_5810 | homoserine [extracellular] + Na+ [extracellular] + threonine [cytosol] → homoserine [cytosol] + Na+ [cytosol] + threonine [extracellular] | several | - | SLC7A6 | -
HMR_5577 | homoserine [cytosol] + isoleucine [extracellular] → homoserine [extracellular] + isoleucine [cytosol] | several | - | SLC7A5 | -
HMR_5811 | homoserine [extracellular] + isoleucine [cytosol] + Na+ [extracellular] → homoserine [cytosol] + isoleucine [extracellular] + Na+ [cytosol] | several | - | SLC7A6 | -
HMR_5645 | homoserine [cytosol] + Na+ [extracellular] + serine [extracellular] → homoserine [extracellular] + Na+ [cytosol] + serine [cytosol] | several | - | SLC7A6 or SLC7A5 | -
HMR_5897 | homoserine [extracellular] + lysine [cytosol] + Na+ [extracellular] → homoserine [cytosol] + lysine [extracellular] + Na+ [cytosol] | several | - | SLC7A6 | -
HMR_5660 | homoserine [cytosol] + methionine [extracellular] + Na+ [extracellular] → homoserine [extracellular] + methionine [cytosol] + Na+ [cytosol] | several | - | SLC7A6 or SLC7A5 | -
HMR_5898 | arginine [cytosol] + homoserine [extracellular] + Na+ [extracellular] → arginine [extracellular] + homoserine [cytosol] + Na+ [cytosol] | several | - | SLC7A6 | -
HMR_5675 | homoserine [cytosol] + Na+ [extracellular] + tryptophan [extracellular] → homoserine [extracellular] + Na+ [cytosol] + tryptophan [cytosol] | several | - | SLC7A6 or SLC7A5 | -
HMR_5899 | homoserine [extracellular] + Na+ [extracellular] + ornithine [cytosol] → homoserine [cytosol] + Na+ [cytosol] + ornithine [extracellular] | several | - | SLC7A6 | -
HMR_5690 | homoserine [cytosol] + Na+ [extracellular] + phenylalanine [extracellular] → homoserine [extracellular] + Na+ [cytosol] + phenylalanine [cytosol] | several | - | SLC7A6 | -
HMR_5900 | histidine [cytosol] + homoserine [extracellular] + Na+ [extracellular] → histidine [extracellular] + homoserine [cytosol] + Na+ [cytosol] | several | - | SLC7A6 | -

Subsystem: Transport reactions